L-phenylalanine degradation VI (Stickland reaction) in an organism or community that the file does not name
Subsystem of GCA_001729785.1 (dienerlab/2026_strain_course), a genome-scale metabolic model of an organism or community that the file does not name. It holds 18 reactions and 4 genes.

1. Phenyllactate:NAD+ oxidoreductase, EC 1.1.1.110
   NAD + PLCT <=> H+ + NADH + Phenylpyruvate  (cytosol)
   Genes: CP017183_1_2018
   MetaNetX MNXR106955

2. L-Phenylalanine:2-oxoglutarate aminotransferase, EC 2.6.1.1, 2.6.1.57, 2.6.1.27
   2-Oxoglutarate + L-Phenylalanine <=> L-Glutamate + Phenylpyruvate  (cytosol)
   Genes: CP017183_1_1460 or CP017183_1_300 or CP017183_1_4165
   MetaNetX MNXR102631

3. L-Aspartate:2-oxoglutarate aminotransferase, EC 2.6.1.1, 2.6.1.57, 2.6.1.27
   2-Oxoglutarate + L-Aspartate <=> L-Glutamate + Oxaloacetate  (cytosol)
   Genes: CP017183_1_1460 or CP017183_1_300 or CP017183_1_4165
   KEGG R00355; MetaNetX MNXR96079

4. L-Tryptophan:2-oxoglutarate aminotransferase, EC 2.6.1.1, 2.6.1.57, 2.6.1.27
   2-Oxoglutarate + L-Tryptophan <=> L-Glutamate + Indolepyruvate  (cytosol)
   Genes: CP017183_1_1460 or CP017183_1_300 or CP017183_1_4165
   KEGG R00684; MetaNetX MNXR104947

5. L-Tyrosine:2-oxoglutarate aminotransferase, EC 2.6.1.1, 2.6.1.57, 2.6.1.27
   2-Oxoglutarate + L-Tyrosine <=> L-Glutamate + p-hydroxyphenylpyruvate  (cytosol)
   Genes: CP017183_1_1460 or CP017183_1_300 or CP017183_1_4165
   KEGG R00734; MetaNetX MNXR105000

6. L-Cysteine:2-oxoglutarate aminotransferase, EC 2.6.1.1, 2.6.1.57, 2.6.1.27
   2-Oxoglutarate + L-Cysteine <=> L-Glutamate + Mercaptopyruvate  (cytosol)
   Genes: CP017183_1_1460 or CP017183_1_300 or CP017183_1_4165
   KEGG R00895, R00896; MetaNetX MNXR96990

7. L-Cysteate:2-oxoglutarate aminotransferase, EC 2.6.1.1, 2.6.1.57, 2.6.1.27
   2-Oxoglutarate + L-Cysteate <=> L-Glutamate + 3-Sulfopyruvate  (cytosol)
   Genes: CP017183_1_1460 or CP017183_1_300 or CP017183_1_4165
   KEGG R02433; MetaNetX MNXR95161

8. 3-Sulfino-L-alanine:2-oxoglutarate aminotransferase, EC 2.6.1.1, 2.6.1.57, 2.6.1.27
   2-Oxoglutarate + 3-Sulfinoalanine <=> L-Glutamate + 3-Sulfinopyruvate  (cytosol)
   Genes: CP017183_1_1460 or CP017183_1_300 or CP017183_1_4165
   KEGG R02619; MetaNetX MNXR107620

9. 5-Hydroxy-L-tryptophan:2-oxoglutarate aminotransferase, EC 2.6.1.1, 2.6.1.57, 2.6.1.27
   2-Oxoglutarate + 5-Hydroxy-L-tryptophan <=> L-Glutamate + 5-Hydroxyindolepyruvate  (cytosol)
   Genes: CP017183_1_1460 or CP017183_1_300 or CP017183_1_4165
   MetaNetX MNXR107675

10. 2-keto-4-methylthiobutyrate transamination, EC 2.6.1.1, 2.6.1.57, 2.6.1.27
   L-Glutamate + 4-methylthio 2-oxobutyrate <=> 2-Oxoglutarate + L-Methionine  (cytosol)
   Genes: CP017183_1_1460 or CP017183_1_300 or CP017183_1_4165
   KEGG R07396; MetaNetX MNXR95923

11. L-erythro-4-Hydroxyglutamate:2-oxoglutarate aminotransferase, EC 2.6.1.1, 2.6.1.57, 2.6.1.27
   2-Oxoglutarate + (2S,4R)-2-amino-4-hydroxypentanedioate <=> L-Glutamate + (2R)-2-hydroxy-4-oxopentanedioate  (cytosol)
   Genes: CP017183_1_1460 or CP017183_1_300 or CP017183_1_4165

12. 4-hydroxyphenyllactate:NAD+ oxidoreductase, EC 1.1.1.110
   NAD + HPL <=> H+ + NADH + p-hydroxyphenylpyruvate  (cytosol)
   Genes: CP017183_1_2018
   KEGG R03336; MetaNetX MNXR94842

13. (R)-3-(4-hydroxyphenyl)lactate:NAD+ 2-oxidoreductase, EC 1.1.1.110
   NAD + (R)-3-(4-Hydroxyphenyl)lactate <=> H+ + NADH + p-hydroxyphenylpyruvate  (cytosol)
   Genes: CP017183_1_2018
   KEGG R03337; MetaNetX MNXR108103

14. 4-Hydroxyphenyllactate:NADP+ oxidoreductase, EC 1.1.1.110
   NADP + HPL <=> H+ + NADPH + p-hydroxyphenylpyruvate  (cytosol)
   Genes: CP017183_1_2018
   KEGG R03338; MetaNetX MNXR108104

15. (R)-3-(4-hydroxyphenyl)lactate:NADP+ 2-oxidoreductase, EC 1.1.1.110
   NADP + (R)-3-(4-Hydroxyphenyl)lactate <=> H+ + NADPH + p-hydroxyphenylpyruvate  (cytosol)
   Genes: CP017183_1_2018
   KEGG R03339; MetaNetX MNXR108105

16. Indolelactate:NAD+ oxidoreductase, EC 1.1.1.110
   NAD + Indolelactate <=> H+ + NADH + Indolepyruvate  (cytosol)
   Genes: CP017183_1_2018
   KEGG R01971; MetaNetX MNXR107253

17. L-arogenate:2-oxoglutarate aminotransferase, EC 2.6.1.1, 2.6.1.57, 2.6.1.27
   Oxaloacetate + Pretyrosine <=> L-Aspartate + Prephenate  (cytosol)
   Genes: CP017183_1_1460 or CP017183_1_300 or CP017183_1_4165
   KEGG R01731; MetaNetX MNXR107146

18. Phenyllactate:NADP+ oxidoreductase, EC 1.1.1.110
   NADP + PLCT <=> H+ + NADPH + Phenylpyruvate  (cytosol)
   Genes: CP017183_1_2018
   MetaNetX MNXR106956

Genes: CP017183_1_1460, CP017183_1_300, CP017183_1_4165, CP017183_1_2018